A KEGG organism pathway
Organism: Rhodococcus sp. RDE2 (Prokaryotes > Bacteria > Actinomycetota > Rhodococcus)
Derived from the reference map by orthology, which does not show that the pathway is active here.
Only part of this genome's gene assignments is listed here.

Genes:
* ligD_1 (RDE2_10010): bifunctional non-homologous end joining protein LigD [K01971; EC 6.5.1.1]
* RDE2_24120: bifunctional non-homologous end joining protein LigD [K01971; EC 6.5.1.1]
* RDE2_22410: DNA end-binding protein Ku [K10979]

Name of this pathway: Non-homologous end-joining - Rhodococcus sp. RDE2
KEGG pathway rhrd03450
Class: Genetic Information Processing > Replication and repair
